A KEGG organism pathway
Organism: Pseudomonas putida W619 (Prokaryotes > Bacteria > other Gammaproteobacteria > Pseudomonas)
The steps and any description are KEGG's general ones. This genome's genes are matched to them by orthology.

Reaction sequence 1
1) Pyruvate => (S)-2-Acetolactate. (S)-2-Acetolactate + CO2 <=> 2 Pyruvate (R00226, EC 2.2.1.6). Catalysed by acetolactate synthase I/II/III large subunit: PputW619_0754, PputW619_1035, PputW619_1174; acetolactate synthase I/III small subunit: PputW619_0755.
2) (S)-2-Acetolactate <=> 3-Hydroxy-3-methyl-2-oxobutanoic acid (R05071, EC 1.1.1.86). Catalysed by ketol-acid reductoisomerase: PputW619_0756.
3) 3-Hydroxy-3-methyl-2-oxobutanoic acid <=> (R)-2,3-Dihydroxy-3-methylbutanoate. (R)-2,3-Dihydroxy-3-methylbutanoate + NADP+ <=> 3-Hydroxy-3-methyl-2-oxobutanoic acid + NADPH + H+ (R04440, EC 1.1.1.86). Catalysed by ketol-acid reductoisomerase: PputW619_0756.
  Alternative to steps 2-3: (S)-2-Acetolactate => (R)-2,3-Dihydroxy-3-methylbutanoate. (R)-2,3-Dihydroxy-3-methylbutanoate + NADP+ <=> (S)-2-Acetolactate + NADPH + H+ (R04439, EC 1.1.1.86). Catalysed by ketol-acid reductoisomerase: PputW619_0756.
4) (R)-2,3-Dihydroxy-3-methylbutanoate => 3-Methyl-2-oxobutanoic acid. (R)-2,3-Dihydroxy-3-methylbutanoate <=> 3-Methyl-2-oxobutanoic acid + H2O (R04441, EC 4.2.1.9). Catalysed by dihydroxy-acid dehydratase: PputW619_0336.
5) 3-Methyl-2-oxobutanoic acid => L-Valine. L-Valine + 2-Oxoglutarate <=> 3-Methyl-2-oxobutanoic acid + L-Glutamate (R01214, EC 2.6.1.42). Catalysed by branched-chain amino acid aminotransferase: PputW619_2410.
6) New starting compound: 2-Oxobutanoate => (S)-2-Aceto-2-hydroxybutanoate. Pyruvate + 2-Oxobutanoate <=> (S)-2-Aceto-2-hydroxybutanoate + CO2 (R08648, EC 2.2.1.6). Catalysed by acetolactate synthase I/II/III large subunit: PputW619_0754, PputW619_1035, PputW619_1174; acetolactate synthase I/III small subunit: PputW619_0755.
7) (S)-2-Aceto-2-hydroxybutanoate <=> (R)-3-Hydroxy-3-methyl-2-oxopentanoate (R05069, EC 1.1.1.86). Catalysed by ketol-acid reductoisomerase: PputW619_0756.
8) (R)-3-Hydroxy-3-methyl-2-oxopentanoate <=> (R)-2,3-Dihydroxy-3-methylpentanoate. (R)-2,3-Dihydroxy-3-methylpentanoate + NADP+ <=> (R)-3-Hydroxy-3-methyl-2-oxopentanoate + NADPH + H+ (R05068, EC 1.1.1.86). Catalysed by ketol-acid reductoisomerase: PputW619_0756.
9) (R)-2,3-Dihydroxy-3-methylpentanoate => (S)-3-Methyl-2-oxopentanoic acid. (R)-2,3-Dihydroxy-3-methylpentanoate <=> (S)-3-Methyl-2-oxopentanoic acid + H2O (R05070, EC 4.2.1.9). Catalysed by dihydroxy-acid dehydratase: PputW619_0336.
10) (S)-3-Methyl-2-oxopentanoic acid => L-Isoleucine. L-Isoleucine + 2-Oxoglutarate <=> (S)-3-Methyl-2-oxopentanoic acid + L-Glutamate (R02199, EC 2.6.1.42). Catalysed by branched-chain amino acid aminotransferase: PputW619_2410.

Reaction sequence 2
1) 3-Methyl-2-oxobutanoic acid + Acetyl-CoA => alpha-Isopropylmalate. alpha-Isopropylmalate + CoA <=> Acetyl-CoA + 3-Methyl-2-oxobutanoic acid + H2O (R01213, EC 2.3.3.13). Catalysed by 2-isopropylmalate synthase: PputW619_4199.
2) alpha-Isopropylmalate <=> (2R,3S)-3-Isopropylmalate. alpha-Isopropylmalate <=> 2-Isopropylmaleate + H2O (R03968, EC 4.2.1.33). Catalysed by 3-isopropylmalate/(R)-2-methylmalate dehydratase large subunit: PputW619_1548; 3-isopropylmalate/(R)-2-methylmalate dehydratase small subunit: PputW619_1549. Then: (2R,3S)-3-Isopropylmalate <=> 2-Isopropylmaleate + H2O (R04001, EC 4.2.1.33). Catalysed by 3-isopropylmalate/(R)-2-methylmalate dehydratase large subunit: PputW619_1548; 3-isopropylmalate/(R)-2-methylmalate dehydratase small subunit: PputW619_1549.
3) (2R,3S)-3-Isopropylmalate => 4-Methyl-2-oxopentanoate. (2R,3S)-3-Isopropylmalate + NAD+ <=> (2S)-2-Isopropyl-3-oxosuccinate + NADH + H+ (R04426, EC 1.1.1.85). Catalysed by 3-isopropylmalate dehydrogenase: PputW619_1551. Then: 4-Methyl-2-oxopentanoate + CO2 <=> (2S)-2-Isopropyl-3-oxosuccinate (R01652). Non-enzymatic.

Reaction sequence 3 (genes listed for only part of it)
1) Pyruvate => (R)-2-Methylmalate. Reaction R07399. No gene is listed for this step.
2) (R)-2-Methylmalate => 2-Methylmaleate. (R)-2-Methylmalate <=> 2-Methylmaleate + H2O (R03896, EC 4.2.1.35). Catalysed by 3-isopropylmalate/(R)-2-methylmalate dehydratase large subunit: PputW619_1548; 3-isopropylmalate/(R)-2-methylmalate dehydratase small subunit: PputW619_1549.
3) 2-Methylmaleate => D-erythro-3-Methylmalate. 2-Methylmaleate + H2O <=> D-erythro-3-Methylmalate (R03898, EC 4.2.1.35). Catalysed by 3-isopropylmalate/(R)-2-methylmalate dehydratase large subunit: PputW619_1548; 3-isopropylmalate/(R)-2-methylmalate dehydratase small subunit: PputW619_1549.
4) D-erythro-3-Methylmalate => 2-Oxobutanoate. 2-Oxobutanoate + CO2 + NADH + H+ <=> D-erythro-3-Methylmalate + NAD+ (R00994, EC 1.1.1.85). Catalysed by 3-isopropylmalate dehydrogenase: PputW619_1551.

Further reactions
  L-Threonine => 2-Oxobutanoate. L-Threonine <=> 2-Oxobutanoate + Ammonia (R00996, EC 4.3.1.19). Catalysed by threonine dehydratase: PputW619_0316, PputW619_2674, PputW619_2929, PputW619_3855; L-serine/L-threonine ammonia-lyase: PputW619_2128.
  3-Methyl-2-oxobutanoic acid <=> L-Valine. L-Valine + Pyruvate <=> 3-Methyl-2-oxobutanoic acid + L-Alanine (R01215, EC 2.6.1.66). Catalysed by alanine-synthesizing transaminase: PputW619_1481.
  3-Methyl-2-oxobutanoic acid => L-Valine. L-Valine + H2O + NAD+ <=> 3-Methyl-2-oxobutanoic acid + Ammonia + NADH + H+ (R01434, EC 1.4.1.9). Catalysed by leucine dehydrogenase: PputW619_0821.
  (S)-3-Methyl-2-oxopentanoic acid => L-Isoleucine. L-Isoleucine + NAD+ + H2O <=> (S)-3-Methyl-2-oxopentanoic acid + Ammonia + NADH + H+ (R02196, EC 1.4.1.9). Catalysed by leucine dehydrogenase: PputW619_0821.
  L-Leucine <=> 4-Methyl-2-oxopentanoate. L-Leucine + H2O + NAD+ <=> 4-Methyl-2-oxopentanoate + Ammonia + NADH + H+ (R01088, EC 1.4.1.9). Catalysed by leucine dehydrogenase: PputW619_0821.
  L-Leucine <=> 4-Methyl-2-oxopentanoate. L-Leucine + 2-Oxoglutarate <=> 4-Methyl-2-oxopentanoate + L-Glutamate (R01090, EC 2.6.1.42). Catalysed by branched-chain amino acid aminotransferase: PputW619_2410.

This pathway is Valine, leucine and isoleucine biosynthesis - Pseudomonas putida W619.
KEGG pathway ppw00290
Class: Metabolism > Amino acid metabolism

Modules complete in this genome
  Valine/isoleucine biosynthesis, pyruvate => valine / 2-oxobutanoate => isoleucine (M00019)
  Isoleucine biosynthesis, threonine => 2-oxobutanoate => isoleucine (M00570)
  Leucine biosynthesis, 2-oxoisovalerate => 2-oxoisocaproate (M00432)
